Pathway: Porphyrin metabolism - Paenibacillus sp. FSL R7-0273
KEGG pathway paea00860
Organism: Paenibacillus sp. FSL R7-0273 (Prokaryotes > Bacteria > Bacilli > Paenibacillus)
Genes are placed on KEGG's reference pathway by orthology. The organism may not use every step.
Class: Metabolism > Metabolism of cofactors and vitamins

Porphyrins are a group of chemical compounds with the backbone ring structure consisting of four linked pyrrole units. Metal complexes of porphyrins, as well as those of corrinoids with the one-carbon shorter ring structure, play important biological roles. They include iron-containing heme, magnesium-containing chlorophyll, nickel-containing coenzyme F430 and cobalt-containing cobamide (such as vitamin B12 coenzyme) as shown in this map.

Cobalamin biosynthesis, cobyrinate a,c-diamide => cobalamin (module M00122, complete in this genome):
(1) Cob(II)yrinate a,c diamide => Adenosyl cobyrinate a,c diamide. 2 ATP + 2 Cob(II)yrinate a,c diamide + [Reduced NADPH---hemoprotein reductase] <=> 2 Triphosphate + 2 Adenosyl cobyrinate a,c diamide + [Oxidized NADPH---hemoprotein reductase] (R12184, EC 2.5.1.17). Catalysed by cob(I)alamin adenosyltransferase: R70723_09365.
(2) Adenosyl cobyrinate a,c diamide => Adenosyl cobyrinate hexaamide. Adenosyl cobyrinate a,c diamide + 4 L-Glutamine + 4 ATP + 4 H2O <=> Adenosyl cobyrinate hexaamide + 4 L-Glutamate + 4 Orthophosphate + 4 ADP (R05225, EC 6.3.5.10). Catalysed by adenosylcobyric acid synthase: R70723_06135.
(3) Adenosyl cobyrinate hexaamide => Adenosyl cobinamide. ATP + Adenosyl cobyrinate hexaamide + (R)-1-Aminopropan-2-ol <=> ADP + Orthophosphate + Adenosyl cobinamide (R07302, EC 6.3.1.10). Catalysed by adenosylcobinamide-phosphate synthase: R70723_06075.
(4) Adenosyl cobinamide => Adenosyl cobinamide phosphate. Adenosyl cobinamide + ATP <=> Adenosyl cobinamide phosphate + ADP (R05221, EC 2.7.1.156). Catalysed by adenosylcobinamide kinase / adenosylcobinamide-phosphate guanylyltransferase: R70723_06125. Alternatively: Adenosyl cobinamide + GTP <=> Adenosyl cobinamide phosphate + GDP (R06558, EC 2.7.1.156). Catalysed by adenosylcobinamide kinase / adenosylcobinamide-phosphate guanylyltransferase: R70723_06125.
Alternative to steps 3-4: Adenosyl cobyrinate hexaamide => Adenosyl cobinamide phosphate. Adenosyl cobyrinate hexaamide + D-1-Aminopropan-2-ol O-phosphate + ATP <=> Adenosyl cobinamide phosphate + ADP + Orthophosphate (R06529, EC 6.3.1.10). Catalysed by adenosylcobinamide-phosphate synthase: R70723_06075.
(5) Adenosyl cobinamide phosphate => Adenosine-GDP-cobinamide. Adenosyl cobinamide phosphate + GTP <=> Adenosine-GDP-cobinamide + Diphosphate (R05222, EC 2.7.7.62). Catalysed by adenosylcobinamide kinase / adenosylcobinamide-phosphate guanylyltransferase: R70723_06125.
(6) New starting compound: Dimethylbenzimidazole => N1-(5-Phospho-alpha-D-ribosyl)-5,6-dimethylbenzimidazole. Nicotinate D-ribonucleotide + Dimethylbenzimidazole <=> Nicotinate + N1-(5-Phospho-alpha-D-ribosyl)-5,6-dimethylbenzimidazole + H+ (R04148, EC 2.4.2.21). Catalysed by nicotinate-nucleotide--dimethylbenzimidazole phosphoribosyltransferase: R70723_06120.
(7) N1-(5-Phospho-alpha-D-ribosyl)-5,6-dimethylbenzimidazole => alpha-Ribazole. N1-(5-Phospho-alpha-D-ribosyl)-5,6-dimethylbenzimidazole + H2O <=> alpha-Ribazole + Orthophosphate (R04594, EC 3.1.3.73). Catalysed by alpha-ribazole phosphatase: R70723_06080.
(8) Adenosine-GDP-cobinamide + alpha-Ribazole => Cobamide coenzyme. Cobamide coenzyme + GMP <=> Adenosine-GDP-cobinamide + alpha-Ribazole (R05223, EC 2.7.8.26). Catalysed by adenosylcobinamide-GDP ribazoletransferase: R70723_06130.

Heme biosynthesis, bacteria, glutamyl-tRNA => coproporphyrin III => heme (module M00926, complete in this genome):
(1) L-Glutamyl-tRNA(Glu) => (S)-4-Amino-5-oxopentanoate. L-Glutamyl-tRNA(Glu) + NADPH + H+ <=> (S)-4-Amino-5-oxopentanoate + tRNA(Glu) + NADP+ (R04109, EC 1.2.1.70). Catalysed by glutamyl-tRNA reductase: R70723_26070.
(2) (S)-4-Amino-5-oxopentanoate => 5-Aminolevulinate. 5-Aminolevulinate <=> (S)-4-Amino-5-oxopentanoate (R02272, EC 5.4.3.8). Catalysed by glutamate-1-semialdehyde 2,1-aminomutase: R70723_02805, R70723_26040.
(3) 5-Aminolevulinate => Porphobilinogen. 2 5-Aminolevulinate <=> Porphobilinogen + 2 H2O (R00036, EC 4.2.1.24). Catalysed by porphobilinogen synthase: R70723_26045.
(4) Porphobilinogen => Hydroxymethylbilane. 4 Porphobilinogen + H2O <=> Hydroxymethylbilane + 4 Ammonia (R00084, EC 2.5.1.61). Catalysed by hydroxymethylbilane synthase: R70723_26055.
(5) Hydroxymethylbilane => Uroporphyrinogen III. Hydroxymethylbilane <=> Uroporphyrinogen III + H2O (R03165, EC 4.2.1.75). Catalysed by uroporphyrinogen-III synthase: R70723_30915; uroporphyrinogen III methyltransferase / synthase: R70723_26050.
(6) Uroporphyrinogen III => Coproporphyrinogen III. Uroporphyrinogen III <=> Coproporphyrinogen III + 4 CO2 (R03197, EC 4.1.1.37). Catalysed by uroporphyrinogen decarboxylase: R70723_11350.
(7) Coproporphyrinogen III => Coproporphyrin III. Coproporphyrinogen III + 3 Oxygen <=> Coproporphyrin III + 3 Hydrogen peroxide (R04178, EC 1.3.3.15). Catalysed by protoporphyrinogen/coproporphyrinogen III oxidase: R70723_11360.
(8) Coproporphyrin III => Fe-coproporphyrin III. Fe-coproporphyrin III + 2 H+ <=> Coproporphyrin III + Fe2+ (R11329, EC 4.99.1.9). Catalysed by protoporphyrin/coproporphyrin ferrochelatase: R70723_07025, R70723_11355.
(9) Fe-coproporphyrin III => Heme. Fe-coproporphyrin III + 2 Hydrogen peroxide <=> Heme + 2 CO2 + 4 H2O (R11522, EC 1.3.98.5). Catalysed by hydrogen peroxide-dependent heme synthase: R70723_27190.

Cobalamin biosynthesis, anaerobic, uroporphyrinogen III => sirohydrochlorin => cobyrinate a,c-diamide (module M00924, partly present):
(1) Uroporphyrinogen III => Precorrin 2. 2 S-Adenosyl-L-methionine + Uroporphyrinogen III <=> 2 S-Adenosyl-L-homocysteine + Precorrin 2 (R03194, EC 2.1.1.107). Catalysed by uroporphyrin-III C-methyltransferase: R70723_15500; uroporphyrinogen III methyltransferase / synthase: R70723_26050.
(2) Precorrin 2 => Sirohydrochlorin. Precorrin 2 + NAD+ <=> Sirohydrochlorin + NADH + H+ (R03947, EC 1.3.1.76). Catalysed by precorrin-2 dehydrogenase: R70723_26060.
(3) Sirohydrochlorin => Cobalt-sirohydrochlorin. Reaction R05807. No gene is listed for this step.
(4) Cobalt-sirohydrochlorin => Cobalt-factor III. Cobalt-sirohydrochlorin + S-Adenosyl-L-methionine <=> Cobalt-factor III + S-Adenosyl-L-homocysteine (R05808, EC 2.1.1.151). Catalysed by precorrin-2/cobalt-factor-2 C20-methyltransferase: R70723_09450.
(5) Cobalt-factor III => Cobalt-precorrin 4. Reaction R11580. No gene is listed for this step.
(6) Cobalt-precorrin 4 => Cobalt-precorrin 5A. Cobalt-precorrin 4 + S-Adenosyl-L-methionine <=> Cobalt-precorrin 5A + S-Adenosyl-L-homocysteine (R05810, EC 2.1.1.271). Catalysed by precorrin-4/cobalt-precorrin-4 C11-methyltransferase: R70723_09455.
(7) Cobalt-precorrin 5A => Cobalt-precorrin 5B. Cobalt-precorrin 5A + H2O <=> Cobalt-precorrin 5B + Acetaldehyde (R07772, EC 3.7.1.12). Catalysed by cobalt-precorrin 5A hydrolase: R70723_09460.
(8) Cobalt-precorrin 5B => Cobalt-precorrin 6. Cobalt-precorrin 5B + S-Adenosyl-L-methionine <=> Cobalt-precorrin 6 + S-Adenosyl-L-homocysteine (R07773, EC 2.1.1.195). Catalysed by cobalt-precorrin-5B (C1)-methyltransferase: R70723_09440.
(9) Cobalt-precorrin 6 => Cobalt-dihydro-precorrin 6. Reaction R05812. No gene is listed for this step.
(10) Cobalt-dihydro-precorrin 6 => Cobalt-precorrin 7. Cobalt-dihydro-precorrin 6 + S-Adenosyl-L-methionine <=> Cobalt-precorrin 7 + S-Adenosyl-L-homocysteine + CO2 (R07774, EC 2.1.1.196). Catalysed by precorrin-6B C5,15-methyltransferase / cobalt-precorrin-6B C5,C15-methyltransferase: R70723_09445.
(11) Cobalt-precorrin 7 => Cobalt-precorrin 8. Cobalt-precorrin 7 + S-Adenosyl-L-methionine <=> Cobalt-precorrin 8 + S-Adenosyl-L-homocysteine (R07775, EC 2.1.1.289). Catalysed by precorrin-6B C5,15-methyltransferase / cobalt-precorrin-6B C5,C15-methyltransferase: R70723_09445.
(12) Cobalt-precorrin 8 <=> Cobyrinate (R05814, EC 5.4.99.60). Catalysed by precorrin-8X/cobalt-precorrin-8 methylmutase: R70723_09435.
(13) Cobyrinate => Cob(II)yrinate a,c diamide. Cobyrinate + 2 L-Glutamine + 2 ATP + 2 H2O <=> Cob(II)yrinate a,c diamide + 2 L-Glutamate + 2 ADP + 2 Orthophosphate (R05815, EC 6.3.5.11). Catalysed by cobyrinic acid a,c-diamide synthase: R70723_09465.

Heme biosynthesis, plants and bacteria, glutamate => heme (module M00121, partly present):
(1) L-Glutamate => L-Glutamyl-tRNA(Glu). Reaction R05578. No gene is listed for this step.
(2) L-Glutamyl-tRNA(Glu) => (S)-4-Amino-5-oxopentanoate. Reaction R04109 (R70723_26070), as in step 1 of module M00926.
(3) (S)-4-Amino-5-oxopentanoate => 5-Aminolevulinate. Reaction R02272 (R70723_02805, R70723_26040), as in step 2 of module M00926.
(4) 5-Aminolevulinate => Porphobilinogen. Reaction R00036 (R70723_26045), as in step 3 of module M00926.
(5) Porphobilinogen => Hydroxymethylbilane. Reaction R00084 (R70723_26055), as in step 4 of module M00926.
(6) Hydroxymethylbilane => Uroporphyrinogen III. Reaction R03165 (R70723_30915, R70723_26050), as in step 5 of module M00926.
(7) Uroporphyrinogen III => Coproporphyrinogen III. Reaction R03197 (R70723_11350), as in step 6 of module M00926.
(8) Coproporphyrinogen III => Protoporphyrinogen IX. Coproporphyrinogen III + 2 S-Adenosyl-L-methionine <=> Protoporphyrinogen IX + 2 CO2 + 2 L-Methionine + 2 5'-Deoxyadenosine (R06895, EC 1.3.98.3). Catalysed by oxygen-independent coproporphyrinogen III oxidase: R70723_05070, R70723_17230.
(9) Protoporphyrinogen IX => Protoporphyrin. Protoporphyrinogen IX + 3 Oxygen <=> Protoporphyrin + 3 Hydrogen peroxide (R03222, EC 1.3.3.4). Catalysed by protoporphyrinogen/coproporphyrinogen III oxidase: R70723_11360.
(10) Protoporphyrin => Heme. Protoporphyrin + Fe2+ <=> Heme + 2 H+ (R00310, EC 4.98.1.1). Catalysed by protoporphyrin/coproporphyrin ferrochelatase: R70723_07025, R70723_11355.

Cobalamin biosynthesis, aerobic, uroporphyrinogen III => precorrin 2 => cobyrinate a,c-diamide (module M00925, partly present):
(1) Uroporphyrinogen III => Precorrin 2. Reaction R03194 (R70723_15500, R70723_26050), as in step 1 of module M00924.
(2) Precorrin 2 => Precorrin 3A. S-Adenosyl-L-methionine + Precorrin 2 <=> S-Adenosyl-L-homocysteine + Precorrin 3A + H+ (R03948, EC 2.1.1.130). Catalysed by precorrin-2/cobalt-factor-2 C20-methyltransferase: R70723_09450.
(3) Precorrin 3A => Precorrin 3B. Reaction R05217. No gene is listed for this step.
(4) Precorrin 3B => Precorrin 4. Reaction R05180. No gene is listed for this step.
(5) Precorrin 4 => Precorrin 5. S-Adenosyl-L-methionine + Precorrin 4 <=> S-Adenosyl-L-homocysteine + Precorrin 5 (R05181, EC 2.1.1.133). Catalysed by precorrin-4/cobalt-precorrin-4 C11-methyltransferase: R70723_09455.
(6) Precorrin 5 => Precorrin 6X. Reaction R05219. No gene is listed for this step.
(7) Precorrin 6X => Precorrin 6Y. Reaction R05150. No gene is listed for this step.
(8) Precorrin 6Y => Precorrin 8X. 2 S-Adenosyl-L-methionine + Precorrin 6Y <=> 2 S-Adenosyl-L-homocysteine + Precorrin 8X + CO2 (R05149, EC 2.1.1.132). Catalysed by precorrin-6B C5,15-methyltransferase / cobalt-precorrin-6B C5,C15-methyltransferase: R70723_09445.
(9) Precorrin 8X <=> Hydrogenobyrinate (R05177, EC 5.4.99.61). Catalysed by precorrin-8X/cobalt-precorrin-8 methylmutase: R70723_09435.
(10) Hydrogenobyrinate => Hydrogenobyrinate a,c diamide. Hydrogenobyrinate + 2 L-Glutamine + 2 ATP + 2 H2O <=> Hydrogenobyrinate a,c diamide + 2 Orthophosphate + 2 L-Glutamate + 2 ADP (R05224, EC 6.3.5.9). Catalysed by cobyrinic acid a,c-diamide synthase: R70723_09465.
(11) Hydrogenobyrinate a,c diamide => Cob(II)yrinate a,c diamide. Reaction R05227. No gene is listed for this step.

Further reactions:
Cob(I)yrinate a,c diamide => Adenosyl cobyrinate a,c diamide. Cob(I)yrinate a,c diamide + ATP <=> Adenosyl cobyrinate a,c diamide + Triphosphate (R05220, EC 2.5.1.17). Catalysed by cob(I)alamin adenosyltransferase: R70723_09365.
Uroporphyrinogen I => Coproporphyrinogen I. Uroporphyrinogen I <=> Coproporphyrinogen I + 4 CO2 (R04972, EC 4.1.1.37). Catalysed by uroporphyrinogen decarboxylase: R70723_11350.
Bilirubin beta-diglucuronide => D-Urobilinogen. Bilirubin beta-diglucuronide + 2 H2O + 3 Reduced acceptor <=> D-Urobilinogen + 2 D-Glucuronate + 3 Acceptor (R04979, EC 3.2.1.31). Catalysed by beta-glucuronidase: R70723_06095, R70723_09680, R70723_23965.
Heme => Heme O. Heme + H2O + trans,trans-Farnesyl diphosphate <=> Heme O + Diphosphate (R07411, EC 2.5.1.141). Catalysed by heme o synthase: R70723_27345.
Heme O => Heme A. Heme O + H2O + 2 Acceptor <=> Heme A + 2 Reduced acceptor (R07412, EC 1.17.99.9). Catalysed by heme a synthase: R70723_27285.
Heme => 5-Oxo-delta-bilirubin + Fe2+. Heme + 5 Reduced acceptor + 4 Oxygen <=> 5-Oxo-delta-bilirubin + Fe2+ + Formaldehyde + 5 Acceptor + 4 H2O (R10468, EC 1.14.99.48). Catalysed by heme oxygenase (staphylobilin-producing): R70723_14230.
Cob(I)alamin => Cobamide coenzyme. ATP + Cob(I)alamin <=> Triphosphate + Cobamide coenzyme (R01492, EC 2.5.1.17). Catalysed by cob(I)alamin adenosyltransferase: R70723_09365.
L-Threonine O-3-phosphate => D-1-Aminopropan-2-ol O-phosphate. L-Threonine O-3-phosphate <=> D-1-Aminopropan-2-ol O-phosphate + CO2 (R06530, EC 4.1.1.81). Catalysed by threonine-phosphate decarboxylase: R70723_06060.
Cobinamide => Adenosyl cobinamide. ATP + Cobinamide <=> Triphosphate + Adenosyl cobinamide (R07268, EC 2.5.1.17). Catalysed by cob(I)alamin adenosyltransferase: R70723_09365.

Modules complete in this genome:
Cobalamin biosynthesis, cobyrinate a,c-diamide => cobalamin (M00122)
Heme biosynthesis, bacteria, glutamyl-tRNA => coproporphyrin III => heme (M00926)
